Pathway: Ribosome biogenesis in eukaryotes - Actinomyces sp. 432
KEGG pathway actz03008
Organism: Actinomyces sp. 432 (Prokaryotes > Bacteria > Actinomycetota > Actinomyces)
Derived from the reference map by orthology, which does not show that the pathway is active here.
Only part of this genome's gene assignments is listed here.
Class: Genetic Information Processing > Translation

## Genes
  CWT12_03815: ribonuclease III [K03685; EC 3.1.26.3]
